blankName (saracardoso/Metabolic_Models): Sphingolipid metabolism
Organism: Homo sapiens
120 reactions and 134 genes.

1. MAR00738, EC 2.3.1.50
   H+ + palmitoyl-CoA + serine -> 3-dehydrosphinganine + CO2 + CoA  (cytosol)
   Genes: SPTLC1 and SPTLC2 and SPTLC3
   Evidence: PMID 17023427, 9363775, 17331073, 11242114, 10722674, 12704216, 1317856
   KEGG R01281; MetaNetX MNXR104347

2. MAR00741, EC 1.1.1.102
   3-dehydrosphinganine + H+ + NADPH -> NADP+ + sphinganine  (cytosol)
   Genes: KDSR
   Evidence: PMID 15328338, 1317856
   Rhea 22642, 22640; KEGG R02978; MetaNetX MNXR94866

3. MAR00744, EC 2.7.1.91
   ATP + sphinganine -> ADP + H+ + sphinganine-1-phosphate  (cytosol)
   Genes: SPHK2 or DBP or SPHK1
   Evidence: PMID 10947957, 10751414, 10802064, 11410609, 2061324
   KEGG R02976; MetaNetX MNXR104439

4. MAR00746, EC 3.1.3.4
   H2O + sphinganine-1-phosphate -> Pi + sphinganine  (cytosol)
   Genes: PLPP1 or LPIN2 or LPIN3 or LPIN1 or PLPP2 or PLPP3
   Evidence: PMID 12411432, 12815058, 7575445
   KEGG R06520; MetaNetX MNXR104280 Closed in the default model.

5. MAR00750, EC 2.3.1.24
   sphinganine + acyl-CoA pool -> CoA + dihydroceramide pool + H+  (cytosol)
   Genes: CERS4 or CERS5 or CERS2 or CERS3 or CERS6 or CERS1
   Evidence: PMID 16793762, 16100120, 18165233, 1317856, 9655376 Closed in the default model.

6. MAR00753, EC 3.5.1.23
   dihydroceramide pool + H2O <-> sphinganine + fatty acid pool  (cytosol)
   Genes: ACER3 or ASAH1 or ACER1 or ACER2 or ASAH2
   Evidence: PMID 12133002, 4475632, 5810070
   KEGG R06518

7. MAR00754, EC 1.14.-.-
   dihydroceramide pool + H+ + NADPH + O2 -> ceramide pool + 2 H2O + NADP+  (cytosol)
   Genes: DEGS1 or DEGS2
   Evidence: PMID 11937514, 9188692, 16137923, 9312549, 9677340, 8449895, 10880336, 10722759, 11937514, 8449895, 11937514, 10722759, 11937514, 8449895, 10880336, 10722759, 10880336
   MetaNetX MNXR103716

8. MAR00736, EC 2.7.8.27
   ceramide pool + PC-LD pool -> 1,2-diacylglycerol-LD-PC pool + SM pool  (cytosol)
   Genes: SGMS2 or SGMS1
   Evidence: PMID 17449912, 14685263, 19233134, 4339164, 4817756, 17982138
   KEGG R08969; MetaNetX MNXR124952

9. MAR00795, EC 3.1.4.12
   H2O + SM pool -> ceramide pool + H+ + phosphocholine  (cytosol)
   Genes: SMPD3 or SMPD2 or SMPD4 or SMPD1 or ENPP7
   Evidence: PMID 10823942, 12885774, 37279
   KEGG R02541; MetaNetX MNXR124176 Closed in the default model.

10. MAR00758, EC 2.3.1.24
   ceramide pool + CoA + H+ -> sphingosine + acyl-CoA pool  (cytosol)
   Genes: CERS4 or CERS5 or CERS2 or CERS3 or CERS6 or CERS1
   Evidence: PMID 17713573, 1317856, 9655376
   KEGG R01496

11. MAR00773, EC 2.7.1.91
   ATP + sphingosine -> ADP + H+ + sphingosine-1-phosphate  (cytosol)
   Genes: SPHK2 or DBP or SPHK1
   Evidence: PMID 10947957, 10751414, 10802064, 11410609, 2061324
   KEGG R01926; MetaNetX MNXR104485, MNXR107234

12. MAR00775, EC 3.1.3.4
   H2O + sphingosine-1-phosphate -> Pi + sphingosine  (cytosol)
   Genes: PLPP1 or LPIN2 or LPIN3 or LPIN1 or PLPP2 or PLPP3
   Evidence: PMID 9705349
   KEGG R06521; MetaNetX MNXR124367 Closed in the default model.

13. MAR00779, EC 4.1.2.27
   sphingosine-1-phosphate -> ethanolamine-phosphate + hexadecenal  (cytosol)
   Genes: SGPL1
   Evidence: PMID 18558101, 11018465, 2061324, 5432798
   KEGG R06516; MetaNetX MNXR104367, MNXR110314 Closed in the default model.

14. MAR00748, EC 4.1.2.27
   ethanolamine-phosphate + hexadecanal -> sphinganine-1-phosphate  (cytosol)
   Genes: SGPL1
   Evidence: PMID 8558101, 11018465, 2061324, 5432798
   KEGG R02464; MetaNetX MNXR104365 Closed in the default model.

15. MAR00781, EC 1.3.1.27
   H+ + hexadecenal + NADPH -> hexadecanal + NADP+  (cytosol)
   KEGG R02463; MetaNetX MNXR105474, MNXR107525 Closed in the default model.

16. MAR00760, EC 2.7.1.138
   ATP + ceramide pool -> ADP + ceramide-1P pool + H+  (cytosol)
   Genes: CERK
   Evidence: PMID 11956206
   KEGG R01495; MetaNetX MNXR124175 Closed in the default model.

17. MAR00767, EC 3.1.3.4
   ceramide-1P pool + H2O -> ceramide pool + Pi  (cytosol)
   Genes: PLPP1 or LPIN2 or PLPPR2 or PLPPR4 or PLPPR3 or LPIN3 or LPIN1 or PLPP2 or PLPP5 or PLPP3 or PLPP4
   Evidence: PMID 8403799
   KEGG R06522 Closed in the default model.

18. MAR00761, EC 2.4.1.80
   ceramide pool + UDP-glucose -> glucosylceramide pool + H+ + UDP  (cytosol)
   Genes: UGCG
   Evidence: PMID 10856719
   KEGG R01497

19. MAR00762, EC 3.2.1.45
   glucosylceramide pool + H2O -> ceramide pool + glucose  (cytosol)
   Genes: GBA2 or GBA1 or GBA3
   Evidence: PMID 12133002, 4475632, 5810070
   KEGG R01498; MetaNetX MNXR124211 Closed in the default model.

20. Ceramide Diffusion
   ceramide pool [extracellular] <-> ceramide pool [cytosol]

21. MAR08245
   H2O + SM pool -> sphingosylphosphorylcholine + fatty acid pool  (cytosol)
   MetaNetX MNXR104486 Closed in the default model.

22. MAR08246, EC 3.1.4.12
   H2O + sphingosylphosphorylcholine -> H+ + phosphocholine + sphingosine  (cytosol)
   Genes: SMPD3 or SMPD2 or SMPD4 or SMPD1 or ENPP7
   MetaNetX MNXR104451 Closed in the default model.

23. MAR08219
   dihydroceramide pool + NADP+ -> ceramide pool + H+ + NADPH  (cytosol)
   Genes: DEGS1 or DEGS2
   MetaNetX MNXR97396 Closed in the default model.

24. MAR08220
   dihydroceramide pool + FAD -> ceramide pool + FADH2  (cytosol)
   Genes: DEGS1 or DEGS2
   MetaNetX MNXR97397 Closed in the default model.

25. RE2675C
   dihydroceramide pool + H+ + NADH + O2 -> ceramide pool + 2 H2O + NAD+  (cytosol)
   Evidence: PMID 10722759, 10880336, 11937514, 8449895
   MetaNetX MNXR103716 Closed in the default model.

26. MAR00763, EC 2.7.8.3
   CDP-choline + ceramide pool -> CMP + H+ + SM pool  (endoplasmic reticulum)
   Evidence: PMID 10856719, 13610834 Closed in the default model.

27. MAR00783, EC 3.1.3.4
   H2O + sphingosine-1-phosphate -> Pi + sphingosine  (extracellular)
   Genes: PLPP1 or PLPP2 or PLPP3
   Evidence: PMID 9705349
   KEGG R06521; MetaNetX MNXR124944 Closed in the default model.

28. MAR08147, EC 2.4.1.-
   glucosylceramide pool + UDP-galactose -> H+ + LacCer pool + UDP  (Golgi apparatus)
   Genes: B3GNT3
   KEGG R03354; MetaNetX MNXR96197 Closed in the default model.

29. MAR08148, EC 2.4.1.228
   LacCer pool + UDP-galactose -> globotriaosylceramide + H+ + UDP  (Golgi apparatus)
   Genes: A4GALT
   KEGG R05960; MetaNetX MNXR95128

30. MAR08149, EC 2.4.1.79
   globotriaosylceramide + UDP-N-acetyl-D-galactosamine -> globoside + H+ + UDP  (Golgi apparatus)
   Genes: B3GALNT1
   KEGG R05962; MetaNetX MNXR96155

31. MAR08150, EC 2.4.1.-
   globoside + UDP-galactose -> galactosylgloboside + H+ + UDP  (Golgi apparatus)
   Genes: B3GALT5
   Rhea 41997, 41996; MetaNetX MNXR96165

32. MAR08151, EC 2.4.1.-
   galactosylgloboside + UDP-N-acetylglucosamine -> glcnac-gal-globoside + H+ + UDP  (Golgi apparatus)
   Genes: B3GNT3
   MetaNetX MNXR96188 Closed in the default model.

33. MAR08152, EC 2.4.1.-
   glcnac-gal-globoside + UDP-galactose -> gal-glcnac-gal-globoside + H+ + UDP  (Golgi apparatus)
   Genes: B3GNT3
   MetaNetX MNXR96190 Closed in the default model.

34. MAR08155, EC 2.4.99.4
   CMP-N-acetylneuraminate + galactosylgloboside -> CMP + H+ + sialyl-galactosylgloboside  (Golgi apparatus)
   Genes: ST3GAL1 or ST3GAL4 or ST3GAL2
   MetaNetX MNXR104389

35. MAR08156, EC 2.4.99.-
   CMP-N-acetylneuraminate + sialyl-galactosylgloboside -> CMP + H+ + sialyl(1,3)-sialyl(2,6)-galactosylgloboside  (Golgi apparatus)
   Genes: ST6GALNAC2
   MetaNetX MNXR104555 Closed in the default model.

36. MAR08159, EC 2.4.99.-
   CMP-N-acetylneuraminate + sialyl-galactosylgloboside -> CMP + H+ + sialyl(2,3)-sialyl(2,6)-galactosylgloboside  (Golgi apparatus)
   Genes: ST6GALNAC2
   MetaNetX MNXR104557 Closed in the default model.

37. MAR08162, EC 2.4.99.8
   CMP-N-acetylneuraminate + sialyl-galactosylgloboside -> CMP + disialylgalactosylgloboside + H+  (Golgi apparatus)
   Genes: ST8SIA1
   MetaNetX MNXR104576

38. MAR08221, EC 2.4.1.69
   galactosylgloboside + GDP-L-fucose -> fucosyl-galactosylgloboside + GDP + H+  (Golgi apparatus)
   Genes: FUT1 or FUT2
   MetaNetX MNXR99723 Closed in the default model.

39. MAR08194, EC 2.4.1.-
   globoside + N-acetylgalactosamine -> beta-GalNAc-globoside + H2O  (Golgi apparatus)
   Genes: B3GNT3
   MetaNetX MNXR96192 Closed in the default model.

40. MAR08198, EC 2.4.1.88
   globoside + UDP-N-acetyl-D-galactosamine -> alpha-GalNAc-globoside + H+ + UDP  (Golgi apparatus)
   Genes: GBGT1
   MetaNetX MNXR100058 Closed in the default model.

41. MAR08249, EC 2.4.1.-
   globotriaosylceramide + UDP-galactose -> galthcrm heparan sulfate + H+ + UDP  (Golgi apparatus)
   Genes: B3GNT3
   MetaNetX MNXR96185 Closed in the default model.

42. MAR08250, EC 2.4.1.-
   galthcrm heparan sulfate + UDP-galactose -> galgalthcrm heparan sulfate + H+ + UDP  (Golgi apparatus)
   Genes: B3GNT3
   MetaNetX MNXR96186 Closed in the default model.

43. MAR08251, EC 2.4.1.-
   galgalthcrm heparan sulfate + UDP-galactose -> galgalgalthcrm heparan sulfate + H+ + UDP  (Golgi apparatus)
   Genes: B3GNT3
   MetaNetX MNXR96187 Closed in the default model.

44. MAR08165, EC 2.4.1.92
   LacCer pool + UDP-N-acetyl-D-galactosamine -> GA2 + H+ + UDP  (Golgi apparatus)
   Genes: B4GALNT1
   KEGG R05938; MetaNetX MNXR99980 Closed in the default model.

45. MAR08166, EC 2.4.1.62
   GA2 + UDP-galactose -> GA1 + H+ + UDP  (Golgi apparatus)
   Genes: B3GALT4
   KEGG R05956; MetaNetX MNXR96157

46. MAR08167, EC 2.4.99.4
   CMP-N-acetylneuraminate + GA1 -> CMP + GM1b + H+  (Golgi apparatus)
   Genes: ST3GAL1 or ST3GAL4 or ST3GAL2
   KEGG R05957; MetaNetX MNXR104543

47. MAR08168, EC 2.4.99.-, 2.4.99.7
   CMP-N-acetylneuraminate + GM1b -> CMP + GD1alpha + H+  (Golgi apparatus)
   Genes: ST6GALNAC5 or ST6GALNAC4 or ST6GALNAC6 or ST6GALNAC3
   MetaNetX MNXR104571 Closed in the default model.

48. MAR08169, EC 2.4.99.-
   CMP-N-acetylneuraminate + GD1alpha -> CMP + GT1aalpha + H+  (Golgi apparatus)
   Genes: ST6GALNAC2
   MetaNetX MNXR104563 Closed in the default model.

49. MAR08170, EC 2.4.99.-
   CMP-N-acetylneuraminate + GT1aalpha -> CMP + GQ1balpha + H+  (Golgi apparatus)
   Genes: ST6GALNAC2
   MetaNetX MNXR104565

50. MAR08171, EC 2.4.99.-
   CMP-N-acetylneuraminate + GM1b -> CMP + GD1c + H+  (Golgi apparatus)
   Genes: ST8SIA5
   Evidence: PMID 9199191
   KEGG R05958; MetaNetX MNXR104586

51. MAR08172, EC 2.4.99.-
   CMP-N-acetylneuraminate + GA2 -> CMP + GM2alpha + H+  (Golgi apparatus)
   Genes: ST6GALNAC2
   MetaNetX MNXR104559 Closed in the default model.

52. MAR08173, EC 2.4.1.-
   GM2alpha + UDP-galactose -> GM1alpha + H+ + UDP  (Golgi apparatus)
   Genes: B3GNT3
   MetaNetX MNXR96193 Closed in the default model.

53. MAR08174, EC 2.4.99.-
   CMP-N-acetylneuraminate + GM1alpha -> CMP + GD1beta + H+  (Golgi apparatus)
   Genes: ST6GALNAC2
   MetaNetX MNXR104561 Closed in the default model.

54. MAR08184, EC 2.4.99.9
   CMP-N-acetylneuraminate + LacCer pool -> CMP + GM3 + H+  (Golgi apparatus)
   Genes: ST3GAL5
   KEGG R05937; MetaNetX MNXR104391

55. MAR08179
   CMP-N-acetylneuraminate + GM3 -> CMP + GD3 + H+  (Golgi apparatus)
   Genes: ST8SIA1
   KEGG R05940; MetaNetX MNXR104578

56. MAR08180, EC 2.4.99.-
   CMP-N-acetylneuraminate + GD3 -> CMP + GT3 + H+  (Golgi apparatus)
   Genes: ST8SIA5
   Evidence: PMID 9199191
   KEGG R05947; MetaNetX MNXR104580 Closed in the default model.

57. MAR08192, EC 2.4.1.92
   GT3 + UDP-N-acetyl-D-galactosamine -> GT2 + H+ + UDP  (Golgi apparatus)
   Genes: B4GALNT1
   KEGG R05952; MetaNetX MNXR99995 Closed in the default model.

58. MAR08187, EC 2.4.1.62
   GT2 + UDP-galactose -> GT1c + H+ + UDP  (Golgi apparatus)
   Genes: B3GALT4
   KEGG R05953; MetaNetX MNXR96163 Closed in the default model.

59. MAR08176, EC 2.4.99.-
   CMP-N-acetylneuraminate + GT1c -> CMP + GQ1c + H+  (Golgi apparatus)
   Genes: ST6GALNAC2
   KEGG R05954; MetaNetX MNXR104567 Closed in the default model.

60. MAR08177, EC 2.4.99.-
   CMP-N-acetylneuraminate + GQ1c -> CMP + GP1c + H+  (Golgi apparatus)
   Genes: ST8SIA5
   Evidence: PMID 1606358
   MetaNetX MNXR104569 Closed in the default model.

61. MAR08183, EC 2.4.99.-
   CMP-N-acetylneuraminate + GQ1c -> CMP + GP1calpha + H+  (Golgi apparatus)
   Genes: ST8SIA5
   MetaNetX MNXR104588 Closed in the default model.

62. MAR08228
   acetyl-CoA + GT3 -> 9-O-acetylated-GT3 + CoA  (Golgi apparatus)
   Genes: SLC33A1
   MetaNetX MNXR99623 Closed in the default model.

63. MAR08191, EC 2.4.1.92
   GD3 + UDP-N-acetyl-D-galactosamine -> GD2 + H+ + UDP  (Golgi apparatus)
   Genes: B4GALNT1
   KEGG R05946; MetaNetX MNXR99985

64. MAR08186, EC 2.4.1.62
   GD2 + UDP-galactose -> GD1b + H+ + UDP  (Golgi apparatus)
   Genes: B3GALT4
   KEGG R05948; MetaNetX MNXR96161

65. MAR08189, EC 2.4.99.4
   CMP-N-acetylneuraminate + GD1b -> CMP + GT1b + H+  (Golgi apparatus)
   Genes: ST3GAL1 or ST3GAL4 or ST3GAL2
   KEGG R05949; MetaNetX MNXR104547

66. MAR08178, EC 2.4.99.-
   CMP-N-acetylneuraminate + GT1b -> CMP + GQ1balpha + H+  (Golgi apparatus)
   Genes: ST6GALNAC6
   KEGG R05951; MetaNetX MNXR104574

67. MAR08181, EC 2.4.99.-
   CMP-N-acetylneuraminate + GT1b -> CMP + GQ1b + H+  (Golgi apparatus)
   Genes: ST8SIA5
   Evidence: PMID 9199191
   KEGG R05950; MetaNetX MNXR104582 Closed in the default model.

68. MAR08226
   acetyl-CoA + GD3 -> 9-O-acetylated-GD3 + CoA  (Golgi apparatus)
   Genes: SLC33A1
   MetaNetX MNXR100038 Closed in the default model.

69. MAR08190, EC 2.4.1.92
   GM3 + UDP-N-acetyl-D-galactosamine -> GM2 + H+ + UDP  (Golgi apparatus)
   Genes: B4GALNT1
   KEGG R05939; MetaNetX MNXR99982 Closed in the default model.

70. MAR08185, EC 2.4.1.62
   GM2 + UDP-galactose -> GM1 + H+ + UDP  (Golgi apparatus)
   Genes: B3GALT4
   KEGG R05941; MetaNetX MNXR96159

71. MAR08188, EC 2.4.99.4
   CMP-N-acetylneuraminate + GM1 -> CMP + GD1a + H+  (Golgi apparatus)
   Genes: ST3GAL1 or ST3GAL4 or ST3GAL2
   KEGG R05942; MetaNetX MNXR104545

72. MAR08175, EC 2.4.99.-
   CMP-N-acetylneuraminate + GD1a -> CMP + GT1aalpha + H+  (Golgi apparatus)
   Genes: ST6GALNAC6
   KEGG R05945; MetaNetX MNXR104573

73. MAR08182, EC 2.4.99.-
   CMP-N-acetylneuraminate + GD1a -> CMP + GT1a + H+  (Golgi apparatus)
   Genes: ST8SIA5
   Evidence: PMID 9199191
   KEGG R05943; MetaNetX MNXR104584 Closed in the default model.

74. MAR08197
   beta-GalNAc-globoside + H+ + UDP -> globoside + UDP-N-acetyl-D-galactosamine  (lysosome)
   MetaNetX MNXR101901 Closed in the default model.

75. MAR08201, EC 3.2.1.49
   alpha-GalNAc-globoside + H+ + UDP -> globoside + UDP-N-acetyl-D-galactosamine  (lysosome)
   Genes: NAGA
   MetaNetX MNXR100055 Closed in the default model.

76. MAR00786, EC 3.2.1.23
   H2O + LacCer pool -> galactose + glucosylceramide pool  (lysosome)
   Genes: LCT and GLB1L and GLB1 and TMPPE
   KEGG R03355; MetaNetX MNXR124161 Closed in the default model.

77. MAR08206, EC 2.8.2.11
   D-galactosyl-N-acylsphingosine + PAPS -> H+ + PAP + sulfatide galactocerebroside  (Golgi apparatus)
   Genes: GAL3ST1
   MetaNetX MNXR99929

78. MAR08209
   H2O + sulfatide galactocerebroside -> D-galactosyl-N-acylsphingosine + H+ + sulfate  (lysosome)
   Genes: ARSA
   MetaNetX MNXR95959

79. MAR08210, EC 3.2.1.46
   D-galactosyl-N-acylsphingosine + H2O -> ceramide pool + galactose  (lysosome)
   Genes: GALC
   KEGG R03617; MetaNetX MNXR99966

80. MAR08211
   ceramide pool + H2O -> sphingosine + fatty acid pool  (lysosome)
   Genes: ASAH1
   KEGG R01494; MetaNetX MNXR96040

81. MAR08212, EC 2.8.2.11
   digalactosylceramide + PAPS -> digalactosylceramidesulfate + H+ + PAP  (Golgi apparatus)
   Genes: GAL3ST1
   KEGG R05105; MetaNetX MNXR99929 Closed in the default model.

82. MAR08217, EC 3.2.1.22
   digalactosylceramide + H2O -> D-galactosyl-N-acylsphingosine + galactose  (lysosome)
   Genes: GLA
   KEGG R04019; MetaNetX MNXR100150

83. MAR08224
   acetyl-CoA + GD3 -> 9-O-acetylated-GD3 + CoA  (cytosol)
   Genes: SLC33A1
   MetaNetX MNXR100038

84. MAR08227
   acetyl-CoA + GT3 -> 9-O-acetylated-GT3 + CoA  (cytosol)
   Genes: SLC33A1
   MetaNetX MNXR100040

85. MAR08233, EC 3.1.3.-
   H2O + sphinganine-1-phosphate -> Pi + sphinganine  (endoplasmic reticulum)
   Genes: SGPP1
   KEGG R06520; MetaNetX MNXR104280 Closed in the default model.

86. MAR08235, EC 3.1.3.-
   H2O + sphingosine-1-phosphate -> Pi + sphingosine  (endoplasmic reticulum)
   Genes: SGPP1
   KEGG R06521; MetaNetX MNXR104282 Closed in the default model.

87. MAR08238, EC 4.1.2.27
   H2O + sphingosine-1-phosphate -> ethanolamine-phosphate + H+ + palmitate  (endoplasmic reticulum)
   Genes: SGPL1
   MetaNetX MNXR104366 Closed in the default model.

88. MAR08248, EC 2.4.1.80
   ceramide pool + UDP-glucose -> glucosylceramide pool + H+ + UDP  (endoplasmic reticulum)
   Genes: UGCG
   KEGG R01497; MetaNetX MNXR105082 Closed in the default model.

89. MAR00765, EC 2.4.1.-
   glucosylceramide pool + UDP-galactose -> H+ + LacCer pool + UDP  (endoplasmic reticulum)
   Genes: GLT8D1 or B4GALT7 or PIGV or PIGB or POMGNT1 or B4GALT1 or UGGT2 or GALNTL5 or GALNT7 or B4GALT2 or A4GNT or B4GALT6 or PIGZ or GLT8D2 or B4GALT4 or GCNT7 or STT3A or UGGT1 or B4GALNT3 or PIGM or OGT or GBGT1 or B3GNT7 or B4GALT5 or B4GALT3 or B3GALT2 or B3GALNT2 or POGLUT1 or STT3B or B4GALNT2 or MGAT5B or B3GNT2 or B3GALT1 or FUT9 or POFUT3 or QTGAL or B3GNT4 or B3GNT5 or B3GNT8 or B3GNT3 or FUT7 or B4GALNT4 or B3GALT5 or B3GLCT or ALG1L1P or FUT4 or POFUT4 or B3GNT6 or GLT6D1 or MGAT4D or B3GNT9 or ALG1L2
   Evidence: PMID 10856719
   KEGG R03354 Closed in the default model.

90. Beta-1, 4 N-Acetylgalactosaminyltransferase, EC 2.4.1.92
   UDP-N-acetyl-D-galactosamine + Galactosyl Glucosyl Ceramide -> GA2 + H+ + UDP  (Golgi apparatus)
   Genes: B4GALNT1
   Evidence: PMID 1601877, 8702839
   MetaNetX MNXR99976

91. Beta-Galactosidase, Lysosomal
   H2O + Ganglioside Gm1 -> galactose + GM2  (lysosome)
   Genes: CTSA or GALNS or GLB1 or GM2A or PSAP or NEU1 Closed in the default model.

92. Hexosaminidase A, Lysosomal
   GM2 + H2O -> GM3 + N-acetylgalactosamine  (lysosome)
   Genes: HEXB and GM2A and HEXA

93. Sialidase, Lysosomal (Neu1)
   GM3 + H2O -> N-acetylneuraminate + Galactosyl Glucosyl Ceramide  (lysosome)
   Genes: CTSA and GALNS and GLB1 and NEU1

94. Beta-Galactosidase, Lysosomal
   H2O + GA1 -> galactose + GA2  (lysosome)
   Genes: CTSA or GALNS or GLB1 or GM2A or PSAP or NEU1

95. Hexosaminidase A;Lysosomal Or Hexosaminidase B;Lysosomal
   H2O + GA2 -> N-acetylgalactosamine + Galactosyl Glucosyl Ceramide  (lysosome)
   Genes: (HEXB and GM2A and HEXA) or (HEXB and GM2A)

96. Beta-Galactosidase, Lysosomal
   H2O + GD1b -> galactose + GD2  (lysosome)
   Genes: GLB1

97. Hexosaminidase A, Lysosomal
   H2O + GD2 -> N-acetylgalactosamine + GD3  (lysosome)
   Genes: HEXB and HEXA

98. Alpha-Galactosidase, Lysosomal
   globotriaosylceramide + H2O -> galactose + Galactosyl Glucosyl Ceramide  (lysosome)
   Genes: GLA and PSAP

99. Sialidase, Cytosol (Neu2)
   GD1a + H2O -> N-acetylneuraminate + Ganglioside Gm1  (cytosol)
   Genes: NEU2 Closed in the default model.

100. Sialidase, Cytosol (Neu2)
   H2O + Ganglioside Gm1 -> GA1 + N-acetylneuraminate  (cytosol)
   Genes: NEU2

101. Sialidase, Cytosol (Neu2)
   GD1b + H2O -> N-acetylneuraminate + Ganglioside Gm1  (cytosol)
   Genes: NEU2

102. Sialidase, Plasma Membrane (Neu3)
   GD1c + H2O -> N-acetylneuraminate + GM1b  (extracellular)

103. Sialidase, Plasma Membrane (Neu3)
   H2O + GM1b -> N-acetylneuraminate + GA1  (extracellular)
   Genes: NEU3

104. Sialidase, Plasma Membrane (Neu3)
   H2O + GD1a -> N-acetylneuraminate + Ganglioside Gm1  (extracellular)
   Genes: NEU3

105. Sialidase, Plasma Membrane (Neu3)
   GQ1b + H2O -> N-acetylneuraminate + GT1b  (extracellular)
   Genes: NEU3

106. Sialidase, Plasma Membrane (Neu3)
   H2O + GT1b -> N-acetylneuraminate + GD1b  (extracellular)
   Genes: NEU3

107. Sialidase, Plasma Membrane (Neu3)
   H2O + GD1b -> N-acetylneuraminate + Ganglioside Gm1  (extracellular)
   Genes: NEU3

108. Sialidase, Plasma Membrane (Neu3)
   H2O + GD2 -> GM2 + N-acetylneuraminate  (extracellular)
   Genes: NEU3

109. Hexosaminidase A, Plasma Membrane
   H2O + GM2 -> N-acetylgalactosamine + GM3  (extracellular)
   Genes: HEXB and GM2A and HEXA

110. Sialidase, Plasma Membrane (Neu3)
   H2O + GM3 -> N-acetylneuraminate + Galactosyl Glucosyl Ceramide  (extracellular)
   Genes: NEU3

111. Beta-Galactosidase, Plasma Membrane
   H2O + Galactosyl Glucosyl Ceramide -> galactose + glucosylceramide pool  (extracellular)
   Genes: GLB1

112. MAR00766, EC 3.2.1.23
   galactose + glucosylceramide pool -> H2O + LacCer pool  (extracellular)
   Genes: LCT or GLB1L or GLB1
   Evidence: PMID 12133002, 4475632, 5810070 Closed in the default model.

113. Beta-Glucosidase, Plasma Membrane (Gba2)
   glucosylceramide pool + H2O -> glucose + ceramide pool  (extracellular)
   Genes: GBA2

114. Sphingomyelin Synthase 2
   PC-LD pool + ceramide pool -> SM pool + 1,2-diacylglycerol-LD-PC pool  (extracellular)
   Genes: SGMS2 Closed in the default model.

115. Alpha-N-Acetylneuraminate Alpha-2, 8-Sialyltransferase
   GM3 + CMP-N-acetylneuraminate -> CMP + H+ + GD3  (extracellular)
   Genes: ST8SIA4

116. Sialidase, Plasma Membrane (Neu3)
   H2O + GD3 -> N-acetylneuraminate + GM3  (extracellular)
   Genes: NEU3

117. MAR00735, EC 2.7.8.27
   ceramide pool + PC-LD pool -> SM pool + 1,2-diacylglycerol-LD-PC pool  (Golgi apparatus)
   Genes: SGMS2 or SGMS1
   Evidence: PMID 17449912, 14976195, 14685263, 4339164, 4817756
   KEGG R08969; MetaNetX MNXR124952 Closed in the default model.

118. MAR08242, EC 3.1.4.12
   H2O + SM pool -> ceramide pool + H+ + phosphocholine  (Golgi apparatus)
   Genes: SMPD3
   KEGG R02541; MetaNetX MNXR104449 Closed in the default model.

119. Sphingomyelin Synthase
   ceramide pool + PC-LD pool -> SM pool + 1,2-diacylglycerol-LD-PC pool  (nucleus) Closed in the default model.

120. Neutral Sphingomyelinase
   H2O + SM pool -> H+ + ceramide pool + phosphocholine  (nucleus)
   Genes: SMPD3 Closed in the default model.

Genes: SGMS2, SGMS1, SPTLC1, SPTLC2, SPTLC3, KDSR, SPHK2, DBP, SPHK1, PLPP1, LPIN2, LPIN3, LPIN1, PLPP2, PLPP3, SGPL1, CERS4, CERS5, CERS2, CERS3, CERS6, CERS1, ACER3, ASAH1, ACER1, ACER2, ASAH2, DEGS1, DEGS2, CERK, UGCG, GBA2, GBA1, GBA3, GLT8D1, B4GALT7, PIGV, PIGB, POMGNT1, B4GALT1, UGGT2, GALNTL5, GALNT7, B4GALT2, A4GNT, B4GALT6, PIGZ, GLT8D2, B4GALT4, GCNT7, STT3A, UGGT1, B4GALNT3, PIGM, OGT, GBGT1, B3GNT7, B4GALT5, B4GALT3, B3GALT2, B3GALNT2, POGLUT1, STT3B, B4GALNT2, MGAT5B, B3GNT2, B3GALT1, FUT9, POFUT3, QTGAL, B3GNT4, B3GNT5, B3GNT8, B3GNT3, FUT7, B4GALNT4, B3GALT5, B3GLCT, ALG1L1P, FUT4, POFUT4, B3GNT6, GLT6D1, MGAT4D, B3GNT9, ALG1L2, LCT, GLB1L, GLB1, PLPPR2, PLPPR4, PLPPR3, PLPP5, PLPP4, SMPD3, SMPD2, SMPD4, SMPD1, ENPP7, A4GALT, B3GALNT1, ST3GAL1, ST3GAL4, ST3GAL2, ST6GALNAC2, ST8SIA1, B4GALNT1, B3GALT4, ST6GALNAC5, ST6GALNAC4, ST6GALNAC6, ST6GALNAC3, ST8SIA5, ST3GAL5, NAGA, TMPPE, GAL3ST1, ARSA, GALC, GLA, FUT1, FUT2, SLC33A1, SGPP1, CTSA, GALNS, GM2A, PSAP, NEU1, HEXB, HEXA, NEU2, NEU3, ST8SIA4